Cardiolipin Biosynthesis CL(i-13:0/a-13:0/i-24:0/i-21:0)[rac] (SMP0358084)

Organism: Homo sapiens
Category: Metabolite Pathway / Metabolic

Reactions among these elements:
1. Dihydroxyacetone phosphate + NADH => Glycerol 3-phosphate + NAD; catalyst: Glycerol-3-phosphate dehydrogenase [NAD(+)], cytoplasmic (GPD1)
2. Isotridecanoyl-CoA + Glycerol 3-phosphate => Coenzyme A + LysoPA(i-13:0/0:0); catalyst: Glycerol-3-phosphate acyltransferase (GPAM)
3. LysoPA(i-13:0/0:0) + Anteisotridecanoyl-CoA => PA(i-13:0/a-13:0) + Coenzyme A; catalyst: 1-Acyl-sn-glycerol-3-phosphate acyltransferase epsilon (AGPAT5)
4. Cytidine triphosphate + PA(i-13:0/a-13:0) => Pyrophosphate + CDP-DG(i-13:0/a-13:0); catalyst: Phosphatidate cytidylyltransferase 2 (CDS2)
5. CDP-DG(i-13:0/a-13:0) + Glycerol 3-phosphate => PGP(i-13:0/a-13:0) + Cytidine monophosphate; catalyst: CDP-diacylglycerol--glycerol-3-phosphate 3-phosphatidyltransferase, mitochondrial (PGS1)

Proteins:
Glycerol-3-phosphate dehydrogenase [NAD(+)], cytoplasmic (GPD1, P21695); 1-Acyl-sn-glycerol-3-phosphate acyltransferase epsilon (AGPAT5, Q9NUQ2); Phosphatidate cytidylyltransferase 2 (CDS2, O95674); CDP-diacylglycerol--glycerol-3-phosphate 3-phosphatidyltransferase, mitochondrial (PGS1, Q32NB8); Phosphatidylglycerophosphatase and protein-tyrosine phosphatase 1 (PTPMT1, Q8WUK0); Cardiolipin synthase (CRLS1, Q9UJA2); Glycerol-3-phosphate acyltransferase

Genes in the diagram:
GPAM

Metabolites:
Anteisotridecanoyl-CoA; CDP-DG(i-13:0/a-13:0); CDP-DG(i-24:0/i-21:0); Coenzyme A; Cytidine monophosphate; Cytidine triphosphate; Dihydroxyacetone phosphate; Glycerol 3-phosphate; Hydrogen Ion; Isotridecanoyl-CoA; LysoPA(i-13:0/0:0); NAD; NADH; PA(i-13:0/a-13:0); PG(16:0/16:0); PGP(i-13:0/a-13:0); Phosphate; Pyrophosphate; Water

Summary:
Cardiolipin (CL) is an important component of the inner mitochondrial membrane where it constitutes about 20% of the total lipid composition. It is essential for the optimal function of numerous enzymes that are involved in mitochondrial energy metabolism (Wikipedia). Cardiolipin biosynthesis occurs mainly in the mitochondria, but there also exists an alternative synthesis route for CDP-diacylglycerol that takes place in the endoplasmic reticulum. This second route may supplement this pathway. All membrane-localized enzymes are coloured dark green in the image. First, dihydroxyacetone phosphate (or glycerone phosphate) from glycolysis is used by the cytosolic enzyme glycerol-3-phosphate dehydrogenase [NAD(+)] to synthesize sn-glycerol 3-phosphate. Second, the mitochondrial outer membrane enzyme glycerol-3-phosphate acyltransferase esterifies an acyl-group to the sn-1 position of sn-glycerol 3-phosphate to form 1-acyl-sn-glycerol 3-phosphate (lysophosphatidic acid or LPA). Third, the enzyme 1-acyl-sn-glycerol-3-phosphate acyltransferase converts LPA into phosphatidic acid (PA or 1,2-diacyl-sn-glycerol 3-phosphate) by esterifying an acyl-group to the sn-2 position of the glycerol backbone. PA is then transferred to the inner mitochondrial membrane to continue cardiolipin synthesis. Fourth, magnesium-dependent phosphatidate cytidylyltransferase catalyzes the conversion of PA into CDP-diacylglycerol. Fifth, CDP-diacylglycerol--glycerol-3-phosphate 3-phosphatidyltransferase synthesizes phosphatidylglycerophosphate (PGP). Sixth, phosphatidylglycerophosphatase and protein-tyrosine phosphatase dephosphorylates PGP to form phosphatidylglycerol (PG). Last, cardiolipin synthase catalyzes the synthesis of cardiolipin by transferring a phosphatidyl group from a second CDP-diacylglycerol to PG. It requires a divalent metal cation cofactor.

References:
PMID 16678169, PMID 21173190, PMID 22409430, PMID 18238778, PMID 24549054, PMID 7772607, PMID 14702039, PMID 17974005